E. coli iJR904 (bioasp/meneco-pp), a genome-scale metabolic model of an organism or community that the file does not name: subsystems with one or two reactions
The model file names no subsystems; reactions are grouped by the subsystem or pathway that their identifiers have in BiGG, VMH, KEGG or MetaCyc, so a group may be only a fragment of its pathway.

Alternate Carbon
- acon-T + S-Adenosyl-L-methionine → E-3-carboxy-2-pentenedioate 6-methyl ester + S-Adenosyl-L-homocysteine in the cytosol. Trans-aconitate methyltransferase (EC 2.1.1.144), no gene assigned.

Methionine and cysteine metabolism
- S-Adenosyl-L-homocysteine + H2O ⇌ hcys-L + Adenosine in the cytosol. AHC, no gene assigned.

Purine catabolism
- Allantoate + H2O → Urea CH4N2O + (-)-Ureidoglycolate in the cytosol. ALLTAH, no gene assigned.

Purine metabolism
- Allantoin [extraorganism] + H+ [extraorganism] ⇌ H+ [cytosol] + Allantoin [cytosol]. Allantoin transport in via proton symport, no gene assigned.

ARG transport
- arg-L [extraorganism] + Ornithine [cytosol] ⇌ Ornithine [extraorganism] + arg-L [cytosol]. Arginine/ornithine antiporter, no gene assigned.

Biomass and maintenance functions
- ATP C10H12N5O13P3 + H2O → ADP C10H12N5O10P2 + H+ + Phosphate in the cytosol. ATP maintenance requirement (EC 3.6.1.15, 3.6.1.3, 3.6.1.5), no gene assigned.

Glycine, serine and threonine metabolism
- Betaine aldehyde + H2O + NAD+ → 2 H+ + Glycine betaine + NADH in the cytosol. Betaine-aldehyde dehydrogenase (EC 1.2.1.8), no gene assigned.

Alternate Carbon and Nitrogen source, Amines and Polyamines Metabolism
- Betaine aldehyde + H2O + NADP+ → 2 H+ + NADPH + Glycine betaine in the cytosol. Betaine-aldehyde dehydrogenase (EC 1.2.1.8), no gene assigned.

Sulfite metabolism
- Hydrogen cyanide + Thiosulfate → Sulfite + Thiocyanate + H+ in the cytosol. Cyanide sulfurtransferase (EC 2.8.1.1), no gene assigned.

Secondary transporters
- 2-Dehydro-3-deoxy-D-gluconate [extraorganism] + H+ [extraorganism] ⇌ H+ [cytosol] + 2-Dehydro-3-deoxy-D-gluconate [cytosol]. 2-dehydro-3-deoxy-D-gluconate transport via proton symport, reversible, no gene assigned.

Heme synthesis
- L-Glutamate 1-semialdehyde → 5-Amino-4-oxopentanoate in the cytosol. G1SATi, no gene assigned.

Galactose metabolism
- D-Glucose 1-phosphate + H+ + UTP C9H11N2O15P3 ⇌ UDPglucose + Diphosphate in the cytosol. GALU, no gene assigned.

Glycine, serine, alanine, and threonine metabolism
- L-2-Amino-3-oxobutanoate + CoA → Glycine + Acetyl-CoA in the cytosol. GLYATi, no gene assigned.
- thr-L ⇌ Acetaldehyde + Glycine in the cytosol. THRAr, no gene assigned.

Methylglyoxal Metabolism
- H2O + (R)-S-Lactoylglutathione → Reduced glutathione + H+ + lac-D in the cytosol. Hydroxyacylglutathione hydrolase (EC 3.1.2.6), no gene assigned.
- Dihydroxyacetone phosphate → Methylglyoxal + Phosphate in the cytosol. Methylglyoxal synthase (EC 4.2.3.3), no gene assigned.

Butanoate metabolism
- CO2 + H2O ⇌ H+ + Bicarbonate in the cytosol. HCO3 equilibration reaction (EC 4.2.1.1), no gene assigned.

Energy Metabolism
- Hydrogen [cytosol] + 2 H+ [cytosol] + Menaquinone 8 [cytosol] → 2 H+ [extraorganism] + Menaquinol 8 [cytosol]. Hydrogenase (menaquinone8: 2 protons), no gene assigned.

Ubiquinone and other terpenoid-quinone biosynthesis
- Chorismate → Isochorismate in the cytosol. ICHORSi, no gene assigned.

Polyprenyl Metabolism
- 2-C-methyl-D-erythritol 2,4-cyclodiphosphate + H+ → H2O + 1-hydroxy-2-methyl-2-(E)-butenyl 4-diphosphate in the cytosol. 2C-methyl-D-erythritol 2,4 cyclodiphosphate dehydratase, no gene assigned.

Propanoate metabolism
- Cis-2-Methylaconitate + H2O → Methylisocitrate in the cytosol. MICITD, no gene assigned.

ORN transport
- ATP C10H12N5O13P3 [cytosol] + H2O [cytosol] + Ornithine [extraorganism] → ADP C10H12N5O10P2 [cytosol] + H+ [cytosol] + Phosphate [cytosol] + Ornithine [cytosol]. Ornithine transport via ABC system (EC 3.6.3.21), no gene assigned.

Vitamin B6 metabolism
- O2 + Pyridoxine 5'-phosphate ⇌ Hydrogen peroxide + Pyridoxal 5'-phosphate in the cytosol. PDX5PO, no gene assigned.

Phenylalanine metabolism
- H2O + O2 + Phenethylamine → Hydrogen peroxide + Ammonium + Phenylacetaldehyde in the cytosol. Phenethylamine oxidase (EC 1.4.3.21, 1.4.3.22, 1.4.3.4), no gene assigned.

Peptidoglycan Metabolism
- Undecaprenyl-diphospho-N-acetylmuramoyl-(N-acetylglucosamine)-L-ala-D-glu-meso-2,6-diaminopimeloyl-D-ala-D-ala → H+ + Peptidoglycan subunit of Escherichia coli + Undecaprenyl diphosphate in the cytosol. Peptidoglycan subunit synthesis, no gene assigned.

Purine synthesis
- 5-amino-1-(5-phospho-D-ribosyl)imidazole-4-carboxylate + asp-L + ATP C10H12N5O13P3 ⇌ ADP C10H12N5O10P2 + H+ + Phosphate + (S)-2-[5-Amino-1-(5-phospho-D-ribosyl)imidazole-4-carboxamido]succinate in the cytosol. PRASCS, no gene assigned.

Fructose and mannose metabolism
- H+ [extraorganism] + L-Rhamnose [extraorganism] → H+ [cytosol] + L-Rhamnose [cytosol]. L-rhamnose transport via proton symport, no gene assigned.

PEP-dependent transporter
- Phosphoenolpyruvate [cytosol] + sbt-D [extraorganism] → D-Sorbitol 6-phosphate [cytosol] + Pyruvate [cytosol]. D-sorbitol transport via PEP:Pyr PTS, no gene assigned.

Selenoamino acid metabolism
- ATP C10H12N5O13P3 + H2O + Selenide → Selenophosphate + Phosphate + AMP C10H12N5O7P in the cytosol. Selenophosphate synthase (EC 2.7.9.3), no gene assigned.

ROS Detoxification
- 2 H+ + 2 Superoxide anion → Hydrogen peroxide + O2 in the cytosol. Superoxide dismutase (EC 1.15.1.1), no gene assigned.

FUM transport
- Fumarate [extraorganism] + Succinate [cytosol] ⇌ Succinate [extraorganism] + Fumarate [cytosol]. Succinate:fumarate antiporter, no gene assigned.

Thiamine metabolism
- ATP C10H12N5O13P3 + Thiamin ⇌ ADP C10H12N5O10P2 + H+ + Thiamin monophosphate in the cytosol. TMKr, no gene assigned.

Starch and sucrose metabolism
- H2O + Trehalose → 2 glc-D in the extraorganism. Alpha,alpha-trehalase (EC 3.2.1.28), no gene assigned.

Glyoxylate and dicarboxylate metabolism
- 2-Hydroxy-3-oxopropanoate + H+ + NADH → NAD+ + (R)-Glycerate in the cytosol. TRSAR, no gene assigned.